A KEGG organism pathway
Organism: Sphingobium yanoikuyae (Prokaryotes > Bacteria > Alphaproteobacteria > Sphingobium)
Projected from a reference pathway through KEGG orthologs, so not all of it need apply to this organism.

Reaction sequence 1:
Step 1: Acetyl-[acyl-carrier protein] + Malonyl-[acyl-carrier protein] => Acetoacetyl-[acp]. Acetyl-[acyl-carrier protein] + Malonyl-[acyl-carrier protein] <=> Acetoacetyl-[acp] + CO2 + Acyl-carrier protein (R04355, EC 2.3.1.179). Catalysed by 3-oxoacyl-[acyl-carrier-protein] synthase II: fabF (A6768_04725).
Step 2: Acetoacetyl-[acp] => (3R)-3-Hydroxybutanoyl-[acyl-carrier protein]. (3R)-3-Hydroxybutanoyl-[acyl-carrier protein] + NADP+ <=> Acetoacetyl-[acp] + NADPH + H+ (R04533, EC 1.1.1.100). Catalysed by 3-oxoacyl-[acyl-carrier protein] reductase: fabG (A6768_04710), A6768_05825, A6768_07925, A6768_11335, A6768_12560, A6768_12575, A6768_12935.
Step 3: (3R)-3-Hydroxybutanoyl-[acyl-carrier protein] => But-2-enoyl-[acyl-carrier protein]. (3R)-3-Hydroxybutanoyl-[acyl-carrier protein] <=> But-2-enoyl-[acyl-carrier protein] + H2O (R04428, EC 4.2.1.59). Catalysed by 3-hydroxyacyl-[acyl-carrier-protein] dehydratase: fabZ (A6768_02585).
Step 4: But-2-enoyl-[acyl-carrier protein] => Butyryl-[acp]. Butyryl-[acp] + NAD+ <=> But-2-enoyl-[acyl-carrier protein] + NADH + H+ (R04429, EC 1.3.1.9). Catalysed by enoyl-[acyl-carrier protein] reductase I: A6768_23600; enoyl-[acyl-carrier protein] reductase II: A6768_15420. Alternatively: Butyryl-[acp] + NADP+ <=> But-2-enoyl-[acyl-carrier protein] + NADPH + H+ (R04430, EC 1.3.1.10). Catalysed by enoyl-[acyl-carrier protein] reductase I: A6768_23600.
Step 5: Butyryl-[acp] + Malonyl-[acyl-carrier protein] => 3-Oxohexanoyl-[acp]. Butyryl-[acp] + Malonyl-[acyl-carrier protein] <=> 3-Oxohexanoyl-[acp] + CO2 + Acyl-carrier protein (R04952, EC 2.3.1.179). Catalysed by 3-oxoacyl-[acyl-carrier-protein] synthase II: fabF.
Step 6: 3-Oxohexanoyl-[acp] => (3R)-3-Hydroxyhexanoyl-[acyl-carrier protein]. (3R)-3-Hydroxyhexanoyl-[acyl-carrier protein] + NADP+ <=> 3-Oxohexanoyl-[acp] + NADPH + H+ (R04953, EC 1.1.1.100). Catalysed by 3-oxoacyl-[acyl-carrier protein] reductase: fabG, A6768_05825, A6768_07925, A6768_11335, A6768_12560, A6768_12575, A6768_12935.
Step 7: (3R)-3-Hydroxyhexanoyl-[acyl-carrier protein] => trans-Hex-2-enoyl-[acp]. (3R)-3-Hydroxyhexanoyl-[acyl-carrier protein] <=> trans-Hex-2-enoyl-[acp] + H2O (R04954, EC 4.2.1.59). Catalysed by 3-hydroxyacyl-[acyl-carrier-protein] dehydratase: fabZ.
Step 8: trans-Hex-2-enoyl-[acp] => Hexanoyl-[acp]. Hexanoyl-[acp] + NAD+ <=> trans-Hex-2-enoyl-[acp] + NADH + H+ (R04955, EC 1.3.1.9). Catalysed by enoyl-[acyl-carrier protein] reductase I: A6768_23600; enoyl-[acyl-carrier protein] reductase II: A6768_15420. Alternatively: Hexanoyl-[acp] + NADP+ <=> trans-Hex-2-enoyl-[acp] + NADPH + H+ (R04956, EC 1.3.1.10). Catalysed by enoyl-[acyl-carrier protein] reductase I: A6768_23600.
Step 9: Hexanoyl-[acp] + Malonyl-[acyl-carrier protein] => 3-Oxooctanoyl-[acp]. Hexanoyl-[acp] + Malonyl-[acyl-carrier protein] <=> 3-Oxooctanoyl-[acp] + CO2 + Acyl-carrier protein (R04957, EC 2.3.1.179). Catalysed by 3-oxoacyl-[acyl-carrier-protein] synthase II: fabF.
Step 10: 3-Oxooctanoyl-[acp] => (3R)-3-Hydroxyoctanoyl-[acyl-carrier protein]. (3R)-3-Hydroxyoctanoyl-[acyl-carrier protein] + NADP+ <=> 3-Oxooctanoyl-[acp] + NADPH + H+ (R04536, EC 1.1.1.100). Catalysed by 3-oxoacyl-[acyl-carrier protein] reductase: fabG, A6768_05825, A6768_07925, A6768_11335, A6768_12560, A6768_12575, A6768_12935.
Step 11: (3R)-3-Hydroxyoctanoyl-[acyl-carrier protein] => trans-Oct-2-enoyl-[acp]. (3R)-3-Hydroxyoctanoyl-[acyl-carrier protein] <=> trans-Oct-2-enoyl-[acp] + H2O (R04537, EC 4.2.1.59). Catalysed by 3-hydroxyacyl-[acyl-carrier-protein] dehydratase: fabZ.
Step 12: trans-Oct-2-enoyl-[acp] => Octanoyl-[acp]. Octanoyl-[acp] + NAD+ <=> trans-Oct-2-enoyl-[acp] + NADH + H+ (R04958, EC 1.3.1.9). Catalysed by enoyl-[acyl-carrier protein] reductase I: A6768_23600; enoyl-[acyl-carrier protein] reductase II: A6768_15420. Alternatively: Octanoyl-[acp] + NADP+ <=> trans-Oct-2-enoyl-[acp] + NADPH + H+ (R04959, EC 1.3.1.10). Catalysed by enoyl-[acyl-carrier protein] reductase I: A6768_23600.
Step 13: Octanoyl-[acp] + Malonyl-[acyl-carrier protein] => 3-Oxodecanoyl-[acp]. Octanoyl-[acp] + Malonyl-[acyl-carrier protein] <=> 3-Oxodecanoyl-[acp] + CO2 + Acyl-carrier protein (R04960, EC 2.3.1.179). Catalysed by 3-oxoacyl-[acyl-carrier-protein] synthase II: fabF.
Step 14: 3-Oxodecanoyl-[acp] => (3R)-3-Hydroxydecanoyl-[acyl-carrier protein]. (3R)-3-Hydroxydecanoyl-[acyl-carrier protein] + NADP+ <=> 3-Oxodecanoyl-[acp] + NADPH (R04534, EC 1.1.1.100). Catalysed by 3-oxoacyl-[acyl-carrier protein] reductase: fabG, A6768_05825, A6768_07925, A6768_11335, A6768_12560, A6768_12575, A6768_12935.
Step 15: (3R)-3-Hydroxydecanoyl-[acyl-carrier protein] => trans-Dec-2-enoyl-[acp]. (3R)-3-Hydroxydecanoyl-[acyl-carrier protein] <=> trans-Dec-2-enoyl-[acp] + H2O (R04535, EC 4.2.1.59). Catalysed by 3-hydroxyacyl-[acyl-carrier-protein] dehydratase: fabZ.
Step 16: trans-Dec-2-enoyl-[acp] => Decanoyl-[acp]. Decanoyl-[acp] + NAD+ <=> trans-Dec-2-enoyl-[acp] + NADH + H+ (R04961, EC 1.3.1.9). Catalysed by enoyl-[acyl-carrier protein] reductase I: A6768_23600; enoyl-[acyl-carrier protein] reductase II: A6768_15420. Alternatively: Decanoyl-[acp] + NADP+ <=> trans-Dec-2-enoyl-[acp] + NADPH + H+ (R04962, EC 1.3.1.10). Catalysed by enoyl-[acyl-carrier protein] reductase I: A6768_23600.
Step 17: Decanoyl-[acp] + Malonyl-[acyl-carrier protein] => 3-Oxododecanoyl-[acp]. Decanoyl-[acp] + Malonyl-[acyl-carrier protein] <=> 3-Oxododecanoyl-[acp] + CO2 + Acyl-carrier protein (R04963, EC 2.3.1.179). Catalysed by 3-oxoacyl-[acyl-carrier-protein] synthase II: fabF.
Step 18: 3-Oxododecanoyl-[acp] => (3R)-3-Hydroxydodecanoyl-[acyl-carrier protein]. (3R)-3-Hydroxydodecanoyl-[acyl-carrier protein] + NADP+ <=> 3-Oxododecanoyl-[acp] + NADPH + H+ (R04964, EC 1.1.1.100). Catalysed by 3-oxoacyl-[acyl-carrier protein] reductase: fabG, A6768_05825, A6768_07925, A6768_11335, A6768_12560, A6768_12575, A6768_12935.
Step 19: (3R)-3-Hydroxydodecanoyl-[acyl-carrier protein] => trans-Dodec-2-enoyl-[acp]. (3R)-3-Hydroxydodecanoyl-[acyl-carrier protein] <=> trans-Dodec-2-enoyl-[acp] + H2O (R04965, EC 4.2.1.59). Catalysed by 3-hydroxyacyl-[acyl-carrier-protein] dehydratase: fabZ.
Step 20: trans-Dodec-2-enoyl-[acp] => Dodecanoyl-[acyl-carrier protein]. Dodecanoyl-[acyl-carrier protein] + NAD+ <=> trans-Dodec-2-enoyl-[acp] + NADH + H+ (R04724, EC 1.3.1.9). Catalysed by enoyl-[acyl-carrier protein] reductase I: A6768_23600; enoyl-[acyl-carrier protein] reductase II: A6768_15420. Alternatively: Dodecanoyl-[acyl-carrier protein] + NADP+ <=> trans-Dodec-2-enoyl-[acp] + NADPH + H+ (R04725, EC 1.3.1.10). Catalysed by enoyl-[acyl-carrier protein] reductase I: A6768_23600.
Step 21: Dodecanoyl-[acyl-carrier protein] + Malonyl-[acyl-carrier protein] => 3-Oxotetradecanoyl-[acp]. Dodecanoyl-[acyl-carrier protein] + Malonyl-[acyl-carrier protein] <=> 3-Oxotetradecanoyl-[acp] + CO2 + Acyl-carrier protein (R04726, EC 2.3.1.179). Catalysed by 3-oxoacyl-[acyl-carrier-protein] synthase II: fabF.
Step 22: 3-Oxotetradecanoyl-[acp] => (3R)-3-Hydroxytetradecanoyl-[acyl-carrier protein]. (3R)-3-Hydroxytetradecanoyl-[acyl-carrier protein] + NADP+ <=> 3-Oxotetradecanoyl-[acp] + NADPH + H+ (R04566, EC 1.1.1.100). Catalysed by 3-oxoacyl-[acyl-carrier protein] reductase: fabG, A6768_05825, A6768_07925, A6768_11335, A6768_12560, A6768_12575, A6768_12935.
Step 23: (3R)-3-Hydroxytetradecanoyl-[acyl-carrier protein] => trans-Tetradec-2-enoyl-[acp]. (3R)-3-Hydroxytetradecanoyl-[acyl-carrier protein] <=> trans-Tetradec-2-enoyl-[acp] + H2O (R04568, EC 4.2.1.59). Catalysed by 3-hydroxyacyl-[acyl-carrier-protein] dehydratase: fabZ.
Step 24: trans-Tetradec-2-enoyl-[acp] => Tetradecanoyl-[acp]. Tetradecanoyl-[acp] + NAD+ <=> trans-Tetradec-2-enoyl-[acp] + NADH + H+ (R04966, EC 1.3.1.9). Catalysed by enoyl-[acyl-carrier protein] reductase I: A6768_23600; enoyl-[acyl-carrier protein] reductase II: A6768_15420. Alternatively: Tetradecanoyl-[acp] + NADP+ <=> trans-Tetradec-2-enoyl-[acp] + NADPH + H+ (R04967, EC 1.3.1.10). Catalysed by enoyl-[acyl-carrier protein] reductase I: A6768_23600.
Step 25: Tetradecanoyl-[acp] + Malonyl-[acyl-carrier protein] => 3-Oxohexadecanoyl-[acp]. Tetradecanoyl-[acp] + Malonyl-[acyl-carrier protein] <=> 3-Oxohexadecanoyl-[acp] + CO2 + Acyl-carrier protein (R04968, EC 2.3.1.179). Catalysed by 3-oxoacyl-[acyl-carrier-protein] synthase II: fabF.
Step 26: 3-Oxohexadecanoyl-[acp] => (3R)-3-Hydroxypalmitoyl-[acyl-carrier protein]. (3R)-3-Hydroxypalmitoyl-[acyl-carrier protein] + NADP+ <=> 3-Oxohexadecanoyl-[acp] + NADPH + H+ (R04543, EC 1.1.1.100). Catalysed by 3-oxoacyl-[acyl-carrier protein] reductase: fabG, A6768_05825, A6768_07925, A6768_11335, A6768_12560, A6768_12575, A6768_12935.
Step 27: (3R)-3-Hydroxypalmitoyl-[acyl-carrier protein] => trans-Hexadec-2-enoyl-[acp]. (3R)-3-Hydroxypalmitoyl-[acyl-carrier protein] <=> trans-Hexadec-2-enoyl-[acp] + H2O (R04544, EC 4.2.1.59). Catalysed by 3-hydroxyacyl-[acyl-carrier-protein] dehydratase: fabZ.
Step 28: trans-Hexadec-2-enoyl-[acp] => Hexadecanoyl-[acp]. Hexadecanoyl-[acp] + NAD+ <=> trans-Hexadec-2-enoyl-[acp] + NADH + H+ (R04969, EC 1.3.1.9). Catalysed by enoyl-[acyl-carrier protein] reductase I: A6768_23600; enoyl-[acyl-carrier protein] reductase II: A6768_15420. Alternatively: Hexadecanoyl-[acp] + NADP+ <=> trans-Hexadec-2-enoyl-[acp] + NADPH + H+ (R04970, EC 1.3.1.10). Catalysed by enoyl-[acyl-carrier protein] reductase I: A6768_23600.

Reaction sequence 2:
Step 1: Palmitoyl-CoA => trans-Hexadec-2-enoyl-CoA. Palmitoyl-CoA + FAD <=> trans-Hexadec-2-enoyl-CoA + FADH2 (R01279, EC 1.3.8.7, 1.3.8.8, 1.3.99.-). Catalysed by acyl-CoA dehydrogenase: A6768_05820, A6768_07940, A6768_11860, A6768_22200; long-chain-acyl-CoA dehydrogenase: A6768_11815; acyl-CoA dehydrogenase: fadE (A6768_22680).
Step 2: trans-Hexadec-2-enoyl-CoA <=> (S)-3-Hydroxyhexadecanoyl-CoA. (S)-3-Hydroxyhexadecanoyl-CoA <=> trans-Hexadec-2-enoyl-CoA + H2O (R04738, EC 4.2.1.17). Catalysed by enoyl-CoA hydratase: A6768_04575; 3-hydroxyacyl-CoA dehydrogenase / enoyl-CoA hydratase / 3-hydroxybutyryl-CoA epimerase: A6768_04540, A6768_22690.
Step 3: (S)-3-Hydroxyhexadecanoyl-CoA <=> 3-Oxopalmitoyl-CoA. (S)-3-Hydroxyhexadecanoyl-CoA + NAD+ <=> 3-Oxopalmitoyl-CoA + NADH + H+ (R04737, EC 1.1.1.35). Catalysed by 3-hydroxyacyl-CoA dehydrogenase / enoyl-CoA hydratase / 3-hydroxybutyryl-CoA epimerase: A6768_04540, A6768_22690; 3-hydroxyacyl-CoA dehydrogenase: A6768_05800, A6768_12355.
Step 4: 3-Oxopalmitoyl-CoA <=> Tetradecanoyl-CoA + Acetyl-CoA. Tetradecanoyl-CoA + Acetyl-CoA <=> CoA + 3-Oxopalmitoyl-CoA (R03991, EC 2.3.1.16). Catalysed by acetyl-CoA acyltransferase: A6768_05865, A6768_11875, A6768_12495, A6768_20690.
Step 5: Tetradecanoyl-CoA => trans-Tetradec-2-enoyl-CoA. Tetradecanoyl-CoA + FAD <=> trans-Tetradec-2-enoyl-CoA + FADH2 (R03990, EC 1.3.8.7, 1.3.8.8, 1.3.99.-). Catalysed by acyl-CoA dehydrogenase: A6768_05820, A6768_07940, A6768_11860, A6768_22200; long-chain-acyl-CoA dehydrogenase: A6768_11815; acyl-CoA dehydrogenase: fadE.
Step 6: trans-Tetradec-2-enoyl-CoA <=> (S)-3-Hydroxytetradecanoyl-CoA. (S)-3-Hydroxytetradecanoyl-CoA <=> trans-Tetradec-2-enoyl-CoA + H2O (R04740, EC 4.2.1.17). Catalysed by enoyl-CoA hydratase: A6768_04575; 3-hydroxyacyl-CoA dehydrogenase / enoyl-CoA hydratase / 3-hydroxybutyryl-CoA epimerase: A6768_04540, A6768_22690.
Step 7: (S)-3-Hydroxytetradecanoyl-CoA <=> 3-Oxotetradecanoyl-CoA. (S)-3-Hydroxytetradecanoyl-CoA + NAD+ <=> 3-Oxotetradecanoyl-CoA + NADH (R04739, EC 1.1.1.35). Catalysed by 3-hydroxyacyl-CoA dehydrogenase / enoyl-CoA hydratase / 3-hydroxybutyryl-CoA epimerase: A6768_04540, A6768_22690; 3-hydroxyacyl-CoA dehydrogenase: A6768_05800, A6768_12355.
Step 8: 3-Oxotetradecanoyl-CoA <=> Lauroyl-CoA + Acetyl-CoA. Lauroyl-CoA + Acetyl-CoA <=> CoA + 3-Oxotetradecanoyl-CoA (R03858, EC 2.3.1.16). Catalysed by acetyl-CoA acyltransferase: A6768_05865, A6768_11875, A6768_12495, A6768_20690.
Step 9: Lauroyl-CoA => 2-trans-Dodecenoyl-CoA. Lauroyl-CoA + FAD <=> 2-trans-Dodecenoyl-CoA + FADH2 (R03857, EC 1.3.8.7, 1.3.8.8, 1.3.99.-). Catalysed by acyl-CoA dehydrogenase: A6768_05820, A6768_07940, A6768_11860, A6768_22200; long-chain-acyl-CoA dehydrogenase: A6768_11815; acyl-CoA dehydrogenase: fadE.
Step 10: 2-trans-Dodecenoyl-CoA <=> (S)-3-Hydroxydodecanoyl-CoA. (S)-3-Hydroxydodecanoyl-CoA <=> 2-trans-Dodecenoyl-CoA + H2O (R04170, EC 4.2.1.17). Catalysed by enoyl-CoA hydratase: A6768_04575; 3-hydroxyacyl-CoA dehydrogenase / enoyl-CoA hydratase / 3-hydroxybutyryl-CoA epimerase: A6768_04540, A6768_22690.
Step 11: (S)-3-Hydroxydodecanoyl-CoA <=> 3-Oxododecanoyl-CoA. (S)-3-Hydroxydodecanoyl-CoA + NAD+ <=> 3-Oxododecanoyl-CoA + NADH + H+ (R04741, EC 1.1.1.35). Catalysed by 3-hydroxyacyl-CoA dehydrogenase / enoyl-CoA hydratase / 3-hydroxybutyryl-CoA epimerase: A6768_04540, A6768_22690; 3-hydroxyacyl-CoA dehydrogenase: A6768_05800, A6768_12355.
Step 12: 3-Oxododecanoyl-CoA <=> Decanoyl-CoA + Acetyl-CoA. Decanoyl-CoA + Acetyl-CoA <=> CoA + 3-Oxododecanoyl-CoA (R04742, EC 2.3.1.16). Catalysed by acetyl-CoA acyltransferase: A6768_05865, A6768_11875, A6768_12495, A6768_20690.
Step 13: Decanoyl-CoA => trans-Dec-2-enoyl-CoA. Decanoyl-CoA + FAD <=> trans-Dec-2-enoyl-CoA + FADH2 (R04754, EC 1.3.8.7, 1.3.8.8, 1.3.99.-). Catalysed by acyl-CoA dehydrogenase: A6768_05820, A6768_07940, A6768_11860, A6768_22200; long-chain-acyl-CoA dehydrogenase: A6768_11815; acyl-CoA dehydrogenase: fadE.
Step 14: trans-Dec-2-enoyl-CoA <=> (S)-Hydroxydecanoyl-CoA. (S)-Hydroxydecanoyl-CoA <=> trans-Dec-2-enoyl-CoA + H2O (R04744, EC 4.2.1.17). Catalysed by enoyl-CoA hydratase: A6768_04575; 3-hydroxyacyl-CoA dehydrogenase / enoyl-CoA hydratase / 3-hydroxybutyryl-CoA epimerase: A6768_04540, A6768_22690.
Step 15: (S)-Hydroxydecanoyl-CoA <=> 3-Oxodecanoyl-CoA. (S)-Hydroxydecanoyl-CoA + NAD+ <=> 3-Oxodecanoyl-CoA + NADH + H+ (R04743, EC 1.1.1.35). Catalysed by 3-hydroxyacyl-CoA dehydrogenase: A6768_05800, A6768_12355.
Step 16: 3-Oxodecanoyl-CoA <=> Octanoyl-CoA + Acetyl-CoA. Octanoyl-CoA + Acetyl-CoA <=> CoA + 3-Oxodecanoyl-CoA (R03778, EC 2.3.1.16). Catalysed by acetyl-CoA acyltransferase: A6768_05865, A6768_11875, A6768_12495, A6768_20690.
Step 17: Octanoyl-CoA => trans-Oct-2-enoyl-CoA. Octanoyl-CoA + FAD <=> trans-Oct-2-enoyl-CoA + FADH2 (R03777, EC 1.3.8.7, 1.3.8.8, 1.3.99.-). Catalysed by acyl-CoA dehydrogenase: A6768_05820, A6768_07940, A6768_11860, A6768_22200; long-chain-acyl-CoA dehydrogenase: A6768_11815; acyl-CoA dehydrogenase: fadE.
Step 18: trans-Oct-2-enoyl-CoA <=> (S)-3-Hydroxyoctanoyl-CoA. (S)-3-Hydroxyoctanoyl-CoA <=> trans-Oct-2-enoyl-CoA + H2O (R04746, EC 4.2.1.17). Catalysed by enoyl-CoA hydratase: A6768_04575; 3-hydroxyacyl-CoA dehydrogenase / enoyl-CoA hydratase / 3-hydroxybutyryl-CoA epimerase: A6768_04540, A6768_22690.
Step 19: (S)-3-Hydroxyoctanoyl-CoA <=> 3-Oxooctanoyl-CoA. (S)-3-Hydroxyoctanoyl-CoA + NAD+ <=> 3-Oxooctanoyl-CoA + NADH + H+ (R04745, EC 1.1.1.35). Catalysed by 3-hydroxyacyl-CoA dehydrogenase / enoyl-CoA hydratase / 3-hydroxybutyryl-CoA epimerase: A6768_04540, A6768_22690; 3-hydroxyacyl-CoA dehydrogenase: A6768_05800, A6768_12355.
Step 20: 3-Oxooctanoyl-CoA <=> Hexanoyl-CoA + Acetyl-CoA. Hexanoyl-CoA + Acetyl-CoA <=> CoA + 3-Oxooctanoyl-CoA (R04747, EC 2.3.1.16). Catalysed by acetyl-CoA acyltransferase: A6768_05865, A6768_11875, A6768_12495, A6768_20690.
Step 21: Hexanoyl-CoA => trans-Hex-2-enoyl-CoA. Hexanoyl-CoA + FAD <=> trans-Hex-2-enoyl-CoA + FADH2 (R04751, EC 1.3.8.7, 1.3.8.8, 1.3.99.-). Catalysed by acyl-CoA dehydrogenase: A6768_05820, A6768_07940, A6768_11860, A6768_22200; long-chain-acyl-CoA dehydrogenase: A6768_11815; acyl-CoA dehydrogenase: fadE.
Step 22: trans-Hex-2-enoyl-CoA <=> (S)-Hydroxyhexanoyl-CoA. (S)-Hydroxyhexanoyl-CoA <=> trans-Hex-2-enoyl-CoA + H2O (R04749, EC 4.2.1.17). Catalysed by enoyl-CoA hydratase: A6768_04575; 3-hydroxyacyl-CoA dehydrogenase / enoyl-CoA hydratase / 3-hydroxybutyryl-CoA epimerase: A6768_04540, A6768_22690.
Step 23: (S)-Hydroxyhexanoyl-CoA <=> 3-Oxohexanoyl-CoA. (S)-Hydroxyhexanoyl-CoA + NAD+ <=> 3-Oxohexanoyl-CoA + NADH + H+ (R04748, EC 1.1.1.35). Catalysed by 3-hydroxyacyl-CoA dehydrogenase / enoyl-CoA hydratase / 3-hydroxybutyryl-CoA epimerase: A6768_04540, A6768_22690; 3-hydroxyacyl-CoA dehydrogenase: A6768_05800, A6768_12355.
Step 24: 3-Oxohexanoyl-CoA <=> Butanoyl-CoA + Acetyl-CoA. Acetyl-CoA + Butanoyl-CoA <=> CoA + 3-Oxohexanoyl-CoA (R01177, EC 2.3.1.16, 2.3.1.9). Catalysed by acetyl-CoA C-acetyltransferase: A6768_04545, A6768_05865, A6768_05900, A6768_08885, A6768_11875, A6768_12155, A6768_12495, A6768_20675, A6768_20690, A6768_22285, A6768_22685.
Step 25: Butanoyl-CoA <=> Crotonoyl-CoA. Butanoyl-CoA + FAD <=> FADH2 + Crotonoyl-CoA (R01175, EC 1.3.8.7, 1.3.99.-). Catalysed by acyl-CoA dehydrogenase: A6768_05820, A6768_07940, A6768_11860, A6768_22200; acyl-CoA dehydrogenase: fadE.
Step 26: Crotonoyl-CoA <=> (S)-3-Hydroxybutanoyl-CoA. (S)-3-Hydroxybutanoyl-CoA <=> Crotonoyl-CoA + H2O (R03026, EC 4.2.1.17). Catalysed by enoyl-CoA hydratase: A6768_04575; 3-hydroxyacyl-CoA dehydrogenase / enoyl-CoA hydratase / 3-hydroxybutyryl-CoA epimerase: A6768_04540, A6768_22690.
Step 27: (S)-3-Hydroxybutanoyl-CoA <=> Acetoacetyl-CoA. (S)-3-Hydroxybutanoyl-CoA + NAD+ <=> Acetoacetyl-CoA + NADH + H+ (R01975, EC 1.1.1.35). Catalysed by 3-hydroxyacyl-CoA dehydrogenase / enoyl-CoA hydratase / 3-hydroxybutyryl-CoA epimerase: A6768_04540, A6768_22690; 3-hydroxyacyl-CoA dehydrogenase: A6768_05800, A6768_12355.
Step 28: Acetoacetyl-CoA <=> Acetyl-CoA. 2 Acetyl-CoA <=> CoA + Acetoacetyl-CoA (R00238, EC 2.3.1.16, 2.3.1.9). Catalysed by acetyl-CoA C-acetyltransferase: A6768_04545, A6768_05865, A6768_05900, A6768_08885, A6768_11875, A6768_12155, A6768_12495, A6768_20675, A6768_20690, A6768_22285, A6768_22685.

Reaction sequence 3 (genes listed for only part of it):
Step 1: Acetyl-CoA => Malonyl-CoA. ATP + Acetyl-CoA + HCO3- <=> ADP + Orthophosphate + Malonyl-CoA (R00742, EC 6.4.1.2). Catalysed by acetyl-CoA carboxylase, biotin carboxylase subunit: accC (A6768_00120); acetyl-CoA carboxylase carboxyl transferase subunit alpha: A6768_02620; acetyl-CoA carboxylase carboxyl transferase subunit beta: A6768_13535; acetyl-CoA carboxylase biotin carboxyl carrier protein: accB (A6768_00125).
Step 2: Malonyl-CoA => Malonyl-[acyl-carrier protein]. Malonyl-CoA + Acyl-carrier protein <=> CoA + Malonyl-[acyl-carrier protein] (R01626, EC 2.3.1.39). Catalysed by [acyl-carrier-protein] S-malonyltransferase: fabD (A6768_04695).
Step 3: From the substrate of step 1: Acetyl-CoA => Acetyl-[acyl-carrier protein]. Reaction R01624. No gene is listed for this step.
Step 4: Acetyl-[acyl-carrier protein] + Malonyl-[acyl-carrier protein] => Acetoacetyl-[acp]. Reaction R04355 (fabF), as in step 1 of reaction sequence 1.
  Alternative to steps 3-4: Acetyl-CoA + Malonyl-[acyl-carrier protein] => Acetoacetyl-[acp]. Acetyl-CoA + Malonyl-[acyl-carrier protein] <=> Acetoacetyl-[acp] + CoA + CO2 (R10707, EC 2.3.1.180). Catalysed by 3-oxoacyl-[acyl-carrier-protein] synthase III: A6768_24255.

Further reactions:
  Hexadecanoic acid => Palmitoyl-CoA. ATP + Hexadecanoic acid + CoA <=> AMP + Palmitoyl-CoA + Diphosphate (R01280, EC 6.2.1.3). Catalysed by long-chain-fatty-acid---CoA ligase: A6768_03235, A6768_05810, A6768_21465, A6768_22235.
  Hexadecanoyl-[acp] => 3-Oxostearoyl-[acp]. Hexadecanoyl-[acp] + Malonyl-[acyl-carrier protein] <=> 3-Oxostearoyl-[acp] + Acyl-carrier protein + CO2 (R07762, EC 2.3.1.179). Catalysed by 3-oxoacyl-[acyl-carrier-protein] synthase II: fabF.
  3-Oxostearoyl-[acp] => (3R)-3-Hydroxyoctadecanoyl-[acyl-carrier protein]. 3-Oxostearoyl-[acp] + NADPH + H+ <=> (3R)-3-Hydroxyoctadecanoyl-[acyl-carrier protein] + NADP+ (R07763, EC 1.1.1.100). Catalysed by 3-oxoacyl-[acyl-carrier protein] reductase: fabG, A6768_05825, A6768_07925, A6768_11335, A6768_12560, A6768_12575, A6768_12935.
  (3R)-3-Hydroxyoctadecanoyl-[acyl-carrier protein] => (2E)-Octadecenoyl-[acp]. (3R)-3-Hydroxyoctadecanoyl-[acyl-carrier protein] <=> (2E)-Octadecenoyl-[acp] + H2O (R07764, EC 2.3.1.-, 4.2.1.-). Catalysed by 3-hydroxyacyl-[acyl-carrier-protein] dehydratase: fabZ.
  (2E)-Octadecenoyl-[acp] => Octadecanoyl-[acyl-carrier protein]. (2E)-Octadecenoyl-[acp] + NADH + H+ <=> Octadecanoyl-[acyl-carrier protein] + NAD+ (R07765, EC 1.3.1.9). Catalysed by enoyl-[acyl-carrier protein] reductase I: A6768_23600; enoyl-[acyl-carrier protein] reductase II: A6768_15420.

The pathway described above: Fatty acid metabolism - Sphingobium yanoikuyae
KEGG pathway sya01212
Class: Pathway map

Modules complete in this genome:
  beta-Oxidation, acyl-CoA synthesis (M00086)
  Fatty acid biosynthesis, initiation (M00082)
  Fatty acid biosynthesis, elongation (M00083)
  beta-Oxidation (M00087)
